One subsystem of Generic genome-scale metabolic model of Homo sapiens (QuantitativeBiology/ai-hackathon-humangem), a genome-scale metabolic model of Homo sapiens: 16 reactions and 42 genes.

1. formate dehydrogenase (palmitoyl-CoA), EC 1.17.1.9
   2 H+ + 2 NADPH + palmitoyl-CoA → CoA + hexadecanol + 2 NADP+  (peroxisome)
   Genes: FAR2 or FAR1
   Evidence: PMID 15220348

2. glyceronephosphate O-acyltransferase (1-palmitoyl-dihydroxyacetone-phosphate), EC 2.3.1.42
   1-palmitoyl-dihydroxyacetone-phosphate + hexadecanol → GO3P + H+ + palmitate  (peroxisome)
   Genes: GNPAT
   Evidence: PMID 10215861, 10692424, 10415121

3. glyceronephosphate O-acyltransferase (DHAP), EC 2.3.1.42
   DHAP + palmitoyl-CoA → 1-palmitoyl-dihydroxyacetone-phosphate + CoA  (peroxisome)
   Genes: GNPAT
   Evidence: PMID 10215861, 9536089, 11237722, 8186247

4. glyceronephosphate O-acyltransferase (GO3P), EC 2.3.1.42
   GO3P + H+ + NADPH → 1-hexadecylglycerol-3-phosphate + NADP+  (cytosol)
   Genes: GNPAT
   Evidence: PMID 2335525

5. 1-Alkyl-2-acyl-sn-glycero-3-phosphate phosphohydrolase, EC 3.1.3.4
   2-acyl-1-alkyl-sn-glycero-3-phosphate + H2O → 1-alkyl-2-acylglycerol + Pi  (cytosol)
   Genes: PLPP1 or LPIN2 or PLPPR2 or PLPPR4 or PLPPR3 or LPIN3 or LPIN1 or PLPP2 or PLPP5 or PLPP3 or PLPP4

6. diacylglycerol cholinephosphotransferase (1-alkyl-2-acylglycerol), EC 2.7.8.2
   1-alkyl-2-acylglycerol + CDP-choline → 1-radyl-2-acyl-sn-glycero-3-phosphocholine + CMP + H+  (cytosol)
   Genes: CHPT1 or CEPT1

7. plasmanylcholine 2-acylhydrolase, EC 3.1.1.4
   1-radyl-2-acyl-sn-glycero-3-phosphocholine + H2O → 1-organyl-2-lyso-sn-glycero-3-phosphocholine + H+ + fatty acid pool  (cytosol)
   Genes: PLA2G10 or PLA2G3 or PLA2G4C or PLA2G4A or PLA2G2D or PLA2G12A or PLA2G5 or PLA2G2F or PLA2G4D or PLB1 or PLA2G4F or PLA2G1B or PLAAT3 or PLA2G6 or PLA2G4E or PLA2G2A or PLA2G2E or PLA2G4B

8. Acyl-CoA:1-alkyl-sn-glycero-3-phosphocholine O-acyltransferase, EC 2.3.1.23
   1-organyl-2-lyso-sn-glycero-3-phosphocholine + acyl-CoA pool → 1-radyl-2-acyl-sn-glycero-3-phosphocholine + CoA  (cytosol)
   Genes: LPCAT2 or LPCAT3 or LPCAT1 or LPCAT4

9. ethanolaminephosphotransferase (1-alkenyl-2-acylglycerol), EC 2.7.8.1
   1-alkenyl-2-acylglycerol + CDP-ethanolamine ⇌ CMP + H+ + O-1-alk-1-enyl-2-acyl-sn-glycero-3-phosphoethanolamine  (cytosol)
   Genes: CEPT1 or SELENOI

10. plasmenylethanolamine 2-acylhydrolase, EC 3.1.1.4
   H2O + O-1-alk-1-enyl-2-acyl-sn-glycero-3-phosphoethanolamine → 1-(1-alkenyl)-sn-glycero-3-phosphoethanolamine + H+ + fatty acid pool  (cytosol)
   Genes: PLA2G10 or PLA2G3 or PLA2G4C or PLA2G4A or PLA2G2D or PLA2G12A or PLA2G5 or PLA2G2F or PLA2G4D or PLB1 or PLA2G4F or PLA2G1B or PLAAT3 or PLA2G6 or PLA2G4E or PLA2G2A or PLA2G2E or PLA2G4B

11. Acyl-CoA:1-alkenylglycerophosphoethanolamine O-acyltransferase, EC 2.3.1.23
   1-(1-alkenyl)-sn-glycero-3-phosphoethanolamine + acyl-CoA pool → CoA + O-1-alk-1-enyl-2-acyl-sn-glycero-3-phosphoethanolamine  (cytosol)
   Genes: LPCAT2 or LPCAT3 or LPCAT1 or LPCAT4

12. phospholipase D (O-1-alk-1-enyl-2-acyl-sn-glycero-3-phosphoethanolamine), EC 3.1.4.4
   H2O + O-1-alk-1-enyl-2-acyl-sn-glycero-3-phosphoethanolamine → 2-acyl-1-(1-alkenyl)-sn-glycero-3-phosphate + ethanolamine + H+  (cytosol)
   Genes: PLD1 or PLD2

13. Lysoplasmalogen ethanolamine phosphohydrolase, EC 3.1.4.38
   1-(1-alkenyl)-sn-glycero-3-phosphoethanolamine + H2O → 1-(1-alkenyl)-sn-glycerol + ethanolamine-phosphate + H+  (cytosol)

14. 1-(1-Alkenyl)-sn-glycero-3-phosphoethanolamine ethanolaminehydrolase, EC 3.1.4.39
   1-(1-alkenyl)-sn-glycero-3-phosphoethanolamine + H+ + H2O → 1-(1-alkenyl)-sn-glycero-3-phosphate + ethanolamine  (cytosol)
   Genes: ENPP2

15. CDP-choline:1-alkyl-2-acetylglycerol cholinephosphotransferase, EC 2.7.8.2
   1-alkyl-2-acetyl-sn-glycerol + CDP-choline ⇌ 2-acetyl-1-alkyl-sn-glycero-3-phosphocholine + CMP + H+  (cytosol)
   Genes: CHPT1 or CEPT1

16. fatty acyl-CoA reduction, EC 1.2.1.84
   2 H+ + 2 NADPH + acyl-CoA pool → CoA + 2 NADP+ + Hydroxy Alkyl Chain  (peroxisome)
   Genes: FAR2 or FAR1

Subsystem: Ether lipid metabolism